Pathway: Carbon fixation in photosynthetic organisms - Plantactinospora sp. KBS50
KEGG pathway plk00710
Organism: Plantactinospora sp. KBS50 (Prokaryotes > Bacteria > Actinomycetota > Plantactinospora)
Derived from the reference map by orthology, which does not show that the pathway is active here.
Class: Metabolism > Energy metabolism

[CAM (Crassulacean acid metabolism), dark (module M00168, complete in this genome)]
Step 1: Phosphoenolpyruvate + CO2 => Oxaloacetate. Orthophosphate + Oxaloacetate <=> H2O + Phosphoenolpyruvate + CO2 (R00345, EC 4.1.1.31). Catalysed by phosphoenolpyruvate carboxylase: CIK06_04825.
Step 2: Oxaloacetate => (S)-Malate. (S)-Malate + NAD+ <=> Oxaloacetate + NADH + H+ (R00342, EC 1.1.1.37). Catalysed by malate dehydrogenase: mdh (CIK06_04775).

[Reductive pentose phosphate cycle (Calvin cycle) (module M00165, partly present)]
Step 1: CO2 + D-Ribulose 1,5-bisphosphate => 3-Phospho-D-glycerate. Reaction R00024. No gene is listed for this step.
Step 2: 3-Phospho-D-glycerate => 3-Phospho-D-glyceroyl phosphate. ATP + 3-Phospho-D-glycerate <=> ADP + 3-Phospho-D-glyceroyl phosphate (R01512, EC 2.7.2.3). Catalysed by phosphoglycerate kinase: pgk (CIK06_19730).
Step 3: 3-Phospho-D-glyceroyl phosphate => D-Glyceraldehyde 3-phosphate. D-Glyceraldehyde 3-phosphate + Orthophosphate + NAD+ <=> 3-Phospho-D-glyceroyl phosphate + NADH + H+ (R01061, EC 1.2.1.12). Catalysed by glyceraldehyde 3-phosphate dehydrogenase (phosphorylating): gap (CIK06_19735).
Step 4: D-Glyceraldehyde 3-phosphate <=> Glycerone phosphate (R01015, EC 5.3.1.1). Catalysed by triosephosphate isomerase (TIM): CIK06_19725.
Step 5: D-Glyceraldehyde 3-phosphate + Glycerone phosphate => D-Fructose 1,6-bisphosphate. D-Fructose 1,6-bisphosphate <=> Glycerone phosphate + D-Glyceraldehyde 3-phosphate (R01068, EC 4.1.2.13). Catalysed by fructose-bisphosphate aldolase, class II: CIK06_00795.
Step 6: D-Fructose 1,6-bisphosphate => D-Fructose 6-phosphate. D-Fructose 1,6-bisphosphate + H2O <=> D-Fructose 6-phosphate + Orthophosphate (R00762, EC 3.1.3.11). Catalysed by fructose-1,6-bisphosphatase II: glpX (CIK06_24760).
Step 7: D-Fructose 6-phosphate + D-Glyceraldehyde 3-phosphate <=> D-Erythrose 4-phosphate + D-Xylulose 5-phosphate (R01067, EC 2.2.1.1). Catalysed by transketolase: CIK06_18370, CIK06_18375, CIK06_19690, CIK06_28360.
Step 8: D-Erythrose 4-phosphate + Glycerone phosphate => Sedoheptulose 1,7-bisphosphate. Sedoheptulose 1,7-bisphosphate <=> Glycerone phosphate + D-Erythrose 4-phosphate (R01829, EC 4.1.2.13). Catalysed by fructose-bisphosphate aldolase, class II: CIK06_00795.
Step 9: From the product of step 7: D-Erythrose 4-phosphate + D-Fructose 6-phosphate => Sedoheptulose 7-phosphate + D-Glyceraldehyde 3-phosphate. Sedoheptulose 7-phosphate + D-Glyceraldehyde 3-phosphate <=> D-Erythrose 4-phosphate + D-Fructose 6-phosphate (R08575, EC 2.2.1.2). Catalysed by transaldolase: tal (CIK06_19695).
Step 10: From the product of step 8: Sedoheptulose 1,7-bisphosphate => Sedoheptulose 7-phosphate. Reaction R01845. No gene is listed for this step.
Step 11: Sedoheptulose 7-phosphate + D-Glyceraldehyde 3-phosphate <=> D-Ribose 5-phosphate + D-Xylulose 5-phosphate (R01641, EC 2.2.1.1). Catalysed by transketolase: CIK06_18370, CIK06_18375, CIK06_19690, CIK06_28360.
Step 12: D-Ribose 5-phosphate <=> D-Ribulose 5-phosphate (R01056, EC 5.3.1.6). Catalysed by ribose 5-phosphate isomerase B: CIK06_22355.
Step 13: From the product of step 11: D-Xylulose 5-phosphate => D-Ribulose 5-phosphate. D-Ribulose 5-phosphate <=> D-Xylulose 5-phosphate (R01529, EC 5.1.3.1). Catalysed by ribulose-phosphate 3-epimerase: rpe (CIK06_11610).
Step 14: D-Ribulose 5-phosphate => D-Ribulose 1,5-bisphosphate. Reaction R01523. No gene is listed for this step.

[Further reactions]
- Pyruvate => Phosphoenolpyruvate. ATP + Pyruvate + Orthophosphate <=> AMP + Phosphoenolpyruvate + Diphosphate (R00206, EC 2.7.9.1). Catalysed by pyruvate, orthophosphate dikinase: CIK06_21820.

[Modules complete in this genome]
- CAM (Crassulacean acid metabolism), dark (M00168)
